GCF_016697325.1 (pascalaldo/bigg_models_data): Pentose phosphate pathway
Organism: an organism or community that the file does not name
14 reactions and 37 genes.
The model file names no subsystems; reactions are grouped by the subsystem or pathway that their identifiers have in BiGG, VMH, KEGG or MetaCyc, so a group may be only a fragment of its pathway.

- D-Glucose 6-phosphate + NADP+ ⇌ 6-phospho-D-glucono-1,5-lactone + H+ + NADPH in the cytosol. Glucose 6-phosphate dehydrogenase (EC 1.1.1.363, 1.1.1.49), encoded by CLOINNGCF_016697325_17155.
- 6-phospho-D-glucono-1,5-lactone + H2O → 6-Phospho-D-gluconate + H+ in the cytosol. 6-phosphogluconolactonase (EC 3.1.1.31), encoded by CLOINNGCF_016697325_04930 or CLOINNGCF_016697325_17145.
- 6-Phospho-D-gluconate → 2-Dehydro-3-deoxy-D-gluconate 6-phosphate + H2O in the cytosol. 6-phosphogluconate dehydratase (EC 4.2.1.12), encoded by CLOINNGCF_016697325_02040.
- 2-Dehydro-3-deoxy-D-gluconate 6-phosphate → Glyceraldehyde 3-phosphate + Pyruvate in the cytosol. 2-dehydro-3-deoxy-phosphogluconate aldolase (EC 4.1.2.14, 4.1.2.55), encoded by CLOINNGCF_016697325_08020 or CLOINNGCF_016697325_08105 or CLOINNGCF_016697325_10275 or CLOINNGCF_016697325_13105 or CLOINNGCF_016697325_16565.
- Glyceraldehyde 3-phosphate + Sedoheptulose 7-phosphate ⇌ D-Erythrose 4-phosphate + D-Fructose 6-phosphate in the cytosol. Transaldolase (EC 2.2.1.2), encoded by CLOINNGCF_016697325_06575 or CLOINNGCF_016697325_09310 or CLOINNGCF_016697325_19230.
- Sedoheptulose 1,7-bisphosphate ⇌ Dihydroxyacetone phosphate + D-Erythrose 4-phosphate in the cytosol. Sedoheptulose 1,7-bisphosphate D-glyceraldehyde-3-phosphate-lyase (EC 4.1.2.13), encoded by CLOINNGCF_016697325_07655 or CLOINNGCF_016697325_08060 or CLOINNGCF_016697325_10900 or CLOINNGCF_016697325_11900 or CLOINNGCF_016697325_12320 or CLOINNGCF_016697325_20010.
- D-Erythrose 4-phosphate + D-Xylulose 5-phosphate ⇌ D-Fructose 6-phosphate + Glyceraldehyde 3-phosphate in the cytosol. Transketolase (EC 2.2.1.1), encoded by CLOINNGCF_016697325_05040 or CLOINNGCF_016697325_05045 or CLOINNGCF_016697325_09595 or CLOINNGCF_016697325_09600 or (CLOINNGCF_016697325_05040 and CLOINNGCF_016697325_05045).
- Alpha-D-Ribose 5-phosphate + D-Xylulose 5-phosphate ⇌ Glyceraldehyde 3-phosphate + Sedoheptulose 7-phosphate in the cytosol. Transketolase (EC 2.2.1.1), encoded by CLOINNGCF_016697325_05040 or CLOINNGCF_016697325_05045 or CLOINNGCF_016697325_09595 or CLOINNGCF_016697325_09600 or (CLOINNGCF_016697325_05040 and CLOINNGCF_016697325_05045).
- ATP + Sedoheptulose 7-phosphate → ADP + H+ + Sedoheptulose 1,7-bisphosphate in the cytosol. Phosphofructokinase (s7p) (EC 2.7.1.11), encoded by CLOINNGCF_016697325_02760 or CLOINNGCF_016697325_05920.
- 6-Phospho-D-gluconate + NADP+ → CO2 + NADPH + D-Ribulose 5-phosphate in the cytosol. Phosphogluconate dehydrogenase (EC 1.1.1.351, 1.1.1.44), encoded by CLOINNGCF_016697325_13075 or CLOINNGCF_016697325_17150.
- D-Ribulose 5-phosphate ⇌ D-Xylulose 5-phosphate in the cytosol. Ribulose 5-phosphate 3-epimerase (EC 5.1.3.1), encoded by CLOINNGCF_016697325_03815 or CLOINNGCF_016697325_10955 or CLOINNGCF_016697325_11610 or CLOINNGCF_016697325_12360 or CLOINNGCF_016697325_13000.
- Alpha-D-Ribose 5-phosphate ⇌ D-Ribulose 5-phosphate in the cytosol. Ribose-5-phosphate isomerase (EC 5.3.1.6), encoded by CLOINNGCF_016697325_06960 or CLOINNGCF_016697325_09945 or CLOINNGCF_016697325_15550 or CLOINNGCF_016697325_15945 or CLOINNGCF_016697325_17160.
- D-Glucose 6-phosphate ⇌ Beta D glucose 6 phosphate in the cytosol. Glucose 6 phosphate isomerase (EC 5.1.3.15, 5.3.1.9), encoded by CLOINNGCF_016697325_03630.
- Beta D glucose 6 phosphate + NADP+ → 6-phospho-D-glucono-1,5-lactone + H+ + NADPH in the cytosol. Beta-D-Glucose-6-phosphate NADP+ 1-oxoreductase (EC 1.1.1.363, 1.1.1.49), encoded by CLOINNGCF_016697325_17155.